EMBL GEMs Subdoligranulum variabile DSM 15176: Valine, leucine, and isoleucine metabolism
Organism: Subdoligranulum variabile DSM 15176
15 reactions and 11 genes.
The model file names no subsystems; reactions are grouped by the subsystem or pathway that their identifiers have in BiGG, VMH, KEGG or MetaCyc, so a group may be only a fragment of its pathway.

1. Acetolactate synthase (ACLS), EC 2.2.1.6
   H+ + 2 Pyruvate => (S)-2-Acetolactate + CO2  (cytosol)
   Genes: WP_040917392.1 or (WP_007045719.1 and WP_040917392.1)

2. Ketol-acid reductoisomerase (2,3-dihydroxy-3-methylbutanoate) (KARA1), EC 1.1.1.86
   (R)-2,3-Dihydroxy-3-methylbutanoate + NADP+ <=> (S)-2-Acetolactate + H+ + NADPH  (cytosol)
   Genes: WP_007045720.1

3. Dihydroxy-acid dehydratase (2,3-dihydroxy-3-methylbutanoate) (DHAD1), EC 4.2.1.9
   (R)-2,3-Dihydroxy-3-methylbutanoate => 3-Methyl-2-oxobutanoate + H2O  (cytosol)
   Genes: WP_040917396.1 or WP_040918451.1

4. 2-isopropylmalate synthase (IPPS), EC 2.3.3.13
   3-Methyl-2-oxobutanoate + Acetyl-CoA + H2O => 3-Carboxy-3-hydroxy-4-methylpentanoate + CoA + H+  (cytosol)
   Genes: WP_040917711.1

5. 2-isopropylmalate hydratase (IPPMIb), EC 4.2.1.33
   2-Isopropylmaleate + H2O <=> 3-Carboxy-3-hydroxy-4-methylpentanoate  (cytosol)
   Genes: WP_007047024.1 and WP_007047025.1

6. Valine transaminase (VALTA), EC 2.6.1.6
   2-Oxoglutarate + L-Valine <=> 3-Methyl-2-oxobutanoate + L-Glutamate  (cytosol)
   Genes: WP_007047652.1

7. Isoleucine transaminase (ILETA), EC 2.6.1.42
   2-Oxoglutarate + L-Isoleucine <=> (S)-3-Methyl-2-oxopentanoate + L-Glutamate  (cytosol)
   Genes: WP_007047652.1

8. Leucine transaminase (LEUTA), EC 2.6.1.67
   2-Oxoglutarate + L-Leucine <=> 4-Methyl-2-oxopentanoate + L-Glutamate  (cytosol)
   Genes: WP_007047652.1

9. 3-isopropylmalate dehydrogenase (IPMD), EC 1.1.1.85
   3-Carboxy-2-hydroxy-4-methylpentanoate + NAD+ => 3-Carboxy-4-methyl-2-oxopentanoate + H+ + NADH  (cytosol)
   Genes: WP_007047023.1

10. 2-Oxo-4-methyl-3-carboxypentanoate decarboxylation (OMCDC), EC 1.1.1.85
   3-Carboxy-4-methyl-2-oxopentanoate + H+ => 4-Methyl-2-oxopentanoate + CO2  (cytosol)
   Genes: WP_007047023.1 (can also be spontaneous)

11. 3-isopropylmalate dehydratase (IPPMIa), EC 4.2.1.33
   3-Carboxy-2-hydroxy-4-methylpentanoate <=> 2-Isopropylmaleate + H2O  (cytosol)
   Genes: WP_007047024.1 and WP_007047025.1

12. L-threonine deaminase (THRD_L), EC 4.3.1.19
   L-Threonine => 2-Oxobutanoate + Ammonium  (cytosol)
   Genes: WP_007045715.1

13. 2-aceto-2-hydroxybutanoate synthase (ACHBS), EC 2.2.1.6
   2-Oxobutanoate + H+ + Pyruvate => (S)-2-Aceto-2-hydroxybutanoate + CO2  (cytosol)
   Genes: WP_007045719.1 and WP_040917392.1

14. Ketol-acid reductoisomerase (2-Acetolactate) (KARA2), EC 1.1.1.86
   (S)-2-Aceto-2-hydroxybutanoate + H+ + NADPH <=> (R)-2,3-Dihydroxy-3-methylpentanoate + NADP+  (cytosol)
   Genes: WP_007045720.1

15. Dihydroxy-acid dehydratase (2,3-dihydroxy-3-methylpentanoate) (DHAD2), EC 4.2.1.9
   (R)-2,3-Dihydroxy-3-methylpentanoate => (S)-3-Methyl-2-oxopentanoate + H2O  (cytosol)
   Genes: WP_040917396.1 or WP_040918451.1

Genes: WP_007045719.1, WP_040917392.1, WP_040917396.1, WP_040918451.1, WP_007047652.1, WP_007047023.1, WP_007047024.1, WP_007047025.1, WP_040917711.1, WP_007045720.1, WP_007045715.1